168.12 (emmamglass/Bacterial_Pathogens_GENRE_Database): Aminoacyl-tRNA biosynthesis
Organism: Treponema pallidum subsp. pertenue
20 reactions and 25 genes.
The model file names no subsystems; reactions are grouped by the subsystem or pathway that their identifiers have in BiGG, VMH, KEGG or MetaCyc, so a group may be only a fragment of its pathway.
The model names genes by KEGG entries, such as tpc:TPECDC2_0831. These are probably homologs, not this organism's own genes.

1. Arginyl-tRNA synthetase (rxn30352_c), EC 6.1.1.19
   L-Arginine + tRNA(Arg) + ATP <=> L-Arginyl-tRNA + PPi + AMP + H+  (cytosol)
   Genes: tpc:TPECDC2_0831

2. L-Proline:tRNA(Pro) ligase (AMP-forming) (rxn06445_c), EC 6.1.1.15
   tRNA(Pro) + L-Proline + ATP <=> L-Prolyl-tRNA(Pro) + PPi + AMP + 2 H+  (cytosol)
   Genes: tpu:TPADAL_0160

3. L-Tyrosine:tRNA(Tyr) ligase (AMP-forming) (rxn30167_c), EC 6.1.1.1
   L-Tyrosine + tRNA(Tyr) + ATP <=> L-Tyrosyl-tRNA(Tyr) + PPi + AMP + H+  (cytosol)
   Genes: tpa:TP_0834 or mbc:MYB_02065

4. L-Leucine:tRNA(Leu) ligase (AMP-forming) (rxn30168_c), EC 6.1.1.4
   L-Leucine + tRNA(Leu) + ATP <=> L-Leucyl-tRNA + PPi + AMP + H+  (cytosol)
   Genes: tpc:TPECDC2_0586

5. Isoleucyl-tRNA synthetase (rxn30401_c), EC 6.1.1.5
   L-Isoleucine + tRNA(Ile) + ATP <=> L-Isoleucyl-tRNA(Ile) + PPi + AMP + H+  (cytosol)
   Genes: tpc:TPECDC2_0452 or gxl:H845_2502

6. L-Valine:tRNAVal ligase (AMP-forming) (rxn35534_c), EC 6.1.1.9
   L-Valine + tRNA(Val) + ATP <=> L-Valyl-tRNA(Val) + PPi + AMP + H+  (cytosol)
   Genes: tph:TPChic_1035

7. L-Threonine:tRNA(Thr) ligase (AMP-forming) (rxn30166_c), EC 6.1.1.3
   L-Threonine + tRNA(Thr) + ATP <=> L-Threonyl-tRNA(Thr) + PPi + AMP + 2 H+  (cytosol)
   Genes: tpa:TP_0837

8. L-Tryptophan -tRNA(Trp) ligase (AMP-forming) (rxn30443_c), EC 6.1.1.2
   L-Tryptophan + tRNA(Trp) + ATP <=> L-Tryptophanyl-tRNA(Trp) + PPi + AMP + H+  (cytosol)
   Genes: tpa:TP_0632

9. L-Cysteine:tRNA(Cys) ligase (AMP-forming) (rxn06435_c), EC 6.1.1.16
   tRNA(Cys) + L-Cysteine + ATP <=> L-Cysteinyl-tRNA(Cys) + PPi + AMP + H+  (cytosol)
   Genes: tpa:TP_0091

10. Asparaginyl-Trna Synthetase, Miotchondrial (rxn30354_c), EC 6.1.1.22
   L-Asparagine + tRNA(Asn) + ATP <=> Asn-tRNA(Asn) + PPi + AMP + H+  (cytosol)
   Genes: tpas:TPSea814_000609

11. Asp-tRNA(Asn):L-glutamine amido-ligase (ADP-forming) (rxn11595_c), EC 6.3.5.6
   ADP + Phosphate + L-Glutamate + 2 H+ + Asn-tRNA(Asn) <=> Asp-tRNA(Asn) + H2O + ATP + L-Glutamine  (cytosol)
   Genes: tpa:TP_1021 or tpa:TP_1019 or tpc:TPECDC2_1020

12. Glu-Trna(Gln):L-Glutamine Amido-Ligase(Adp-Forming) (rxn10534_c), EC 6.3.5.7
   Glu-tRNA(Gln) + H2O + ATP + L-Glutamine <=> Gln-tRNA(Gln) + ADP + Phosphate + L-Glutamate + H+  (cytosol)
   Genes: tpa:TP_1021 or tpa:TP_1019 or tpc:TPECDC2_1020

13. Histidyl-tRNA synthetase (rxn30394_c), EC 6.1.1.21
   L-Histidine + tRNA(His) + ATP <=> L-Histidyl-tRNA(His) + PPi + AMP + H+  (cytosol)
   Genes: tpa:TP_0641

14. L-Lysine:tRNALys ligase (AMP-forming) (rxn30164_c), EC 6.1.1.6
   tRNA(Lys) + ATP + L-Lysine <=> L-Lysyl-tRNA + PPi + AMP  (cytosol)
   Genes: tpa:TP_0644 or kuy:FY550_13300

15. Glycine:tRNA(Gly) ligase (AMP-forming) (rxn35213_c), EC 6.1.1.14
   ATP + Glycine + tRNA(Gly) <=> PPi + AMP + H+ + Glycyl-tRNA(Gly)  (cytosol)
   Genes: tpu:TPADAL_0672

16. L-Phenylalanine:tRNA(Ala) ligase (AMP-forming) (rxn30163_c), EC 6.1.1.20
   tRNA(Phe) + ATP + L-Phenylalanine <=> L-Phenylalanyl-tRNA(Phe) + PPi + AMP + H+  (cytosol)
   Genes: tpa:TP_0015 or tpa:TP_0973

17. Aspartyl-tRNA synthetase (rxn30161_c), EC 6.1.1.12, 6.1.1.23
   tRNA(Asp) + ATP + L-Aspartate <=> L-Aspartyl-tRNA(Asp) + PPi + AMP + H+  (cytosol)
   Genes: tpa:TP_0985

18. L-Methionine:tRNAMet ligase (AMP-forming) (rxn30165_c), EC 6.1.1.10
   tRNA(Met) + ATP + L-Methionine <=> PPi + AMP + H+ + L-Methionyl-tRNA  (cytosol)
   Genes: tpa:TP_0798

19. L-Serine:tRNA(Ser) ligase (AMP-forming) (rxn06446_c), EC 6.1.1.11
   tRNA(Ser) + ATP + L-Serine <=> L-Seryl-tRNA(Ser) + PPi + AMP + 2 H+  (cytosol)
   Genes: tpa:TP_0647

20. Alanine---Trna Ligase (rxn34556_c), EC 6.1.1.7
   tRNA(Ala) + ATP + L-Alanine <=> L-Alanyl-tRNA + PPi + AMP + H+  (cytosol)
   Genes: tpa:TP_1017

Genes: tpc:TPECDC2_0831, tpu:TPADAL_0160, tpa:TP_0834, mbc:MYB_02065, tpc:TPECDC2_0586, tpc:TPECDC2_0452, gxl:H845_2502, tph:TPChic_1035, tpa:TP_0837, tpa:TP_0632, tpa:TP_0091, tpas:TPSea814_000609, tpa:TP_0641, tpa:TP_1021, tpa:TP_1019, tpc:TPECDC2_1020, tpa:TP_0644, kuy:FY550_13300, tpu:TPADAL_0672, tpa:TP_0015, tpa:TP_0973, tpa:TP_0985, tpa:TP_0798, tpa:TP_0647, tpa:TP_1017